Histidine metabolism in Pseudomonas aeruginosa PAO1
Subsystem of Pseudomonas_aeruginosa_PAO1_SEED_model (yw595/SEED), a genome-scale metabolic model of Pseudomonas aeruginosa PAO1. It holds 13 reactions and 13 genes.
The model file names no subsystems; reactions are grouped by the subsystem or pathway that their identifiers have in BiGG, VMH, KEGG or MetaCyc, so a group may be only a fragment of its pathway.

1. 1-(5-Phospho-D-ribosyl)-ATP:pyrophosphate phosphoribosyl-transferase, EC 2.4.2.17
   ATP + PRPP => PPi + Phosphoribosyl-ATP  (cytosol)
   Genes: hisG

2. Phosphoribosyl-ATP pyrophosphohydrolase, EC 3.6.1.31
   H2O + Phosphoribosyl-ATP => PPi + Phosphoribosyl-AMP  (cytosol)
   Genes: hisE

3. 1-(5-phospho-D-ribosyl)-AMP 1,6-hydrolase, EC 3.5.4.19
   H2O + Phosphoribosyl-AMP <=> phosphoribosylformiminoaicar-phosphate  (cytosol)
   Genes: hisI

4. N-(5'-Phospho-D-ribosylformimino)-5-amino-1-, EC 5.3.1.16
   phosphoribosylformiminoaicar-phosphate <=> phosphoribulosylformimino-AICAR-phosphate  (cytosol)
   Genes: hisA

5. Imidazole-glycerol-3-phosphate synthase, EC 2.4.2.-, 4.1.3.-, 4.3.2.10
   L-Glutamine + phosphoribulosylformimino-AICAR-phosphate => L-Glutamate + H+ + D-erythro-imidazol-glycerol-phosphate + AICAR  (cytosol)
   Genes: PA5142,PA3152

6. N-Formimino-L-glutamate formiminohydrolase, EC 3.5.3.8
   L-Glutamate + Formamide => H2O + N-Formimino-L-glutamate  (cytosol)
   Genes: PA5091,PA3175

7. N-Formimino-L-glutamate iminohydrolase, EC 3.5.3.13
   H2O + N-Formimino-L-glutamate <=> NH3 + N-Formyl-L-glutamate  (cytosol)
   Genes: PA5106

8. 5-Amino-2-oxopentanoate:2-oxoglutarate aminotransferase, EC 2.6.1.9
   2-Oxoglutarate + L-histidinol-phosphate <=> L-Glutamate + imidazole acetol-phosphate  (cytosol)
   Genes: PA3165,PA2531,PA4447

9. D-erythro-1-(Imidazol-4-yl)glycerol 3-phosphate hydro-lyase, EC 4.2.1.19
   D-erythro-imidazol-glycerol-phosphate => H2O + imidazole acetol-phosphate  (cytosol)
   Genes: hisB

10. L-Histidine ammonia-lyase, EC 4.3.1.3
   L-Histidine => NH3 + Urocanate  (cytosol)
   Genes: PA5098,PA5093

11. 4,5-Dihydro-4-oxo-5-imidazolepropanoate hydro-lyase, EC 4.2.1.49
   4-Imidazolone-5-propanoate <=> H2O + Urocanate  (cytosol)
   Genes: hutU

12. L-Histidinol-phosphate phosphohydrolase, EC 3.1.3.15
   H2O + L-histidinol-phosphate => Phosphate + H+ + L-Histidinol  (cytosol)
   Genes: PA1616,PA0006

13. 4-imidazolone-5-propanoate amidohydrolase, EC 3.5.2.7
   H2O + 4-Imidazolone-5-propanoate => N-Formimino-L-glutamate  (cytosol)
   Genes: hutI

Genes: hisG, PA5091,PA3175, PA5106, PA5098,PA5093, PA1616,PA0006, PA3165,PA2531,PA4447, PA5142,PA3152, hisB, hutI, hisI, hisE, hisA, hutU